A KEGG organism pathway
Organism: Zymomonas mobilis subsp. mobilis ZM4 (Prokaryotes > Bacteria > Alphaproteobacteria > Zymomonas)
Genes are placed on KEGG's reference pathway by orthology. The organism may not use every step.

[Reaction sequence 1]
(1) 5-Phospho-alpha-D-ribose 1-diphosphate <=> 1-(5-Phospho-D-ribosyl)-ATP. 1-(5-Phospho-D-ribosyl)-ATP + Diphosphate <=> ATP + 5-Phospho-alpha-D-ribose 1-diphosphate (R01071, EC 2.4.2.17). Catalysed by ATP phosphoribosyltransferase: ZMO1550; ATP phosphoribosyltransferase regulatory subunit: ZMO1686.
(2) 1-(5-Phospho-D-ribosyl)-ATP => Phosphoribosyl-AMP. 1-(5-Phospho-D-ribosyl)-ATP + H2O <=> Phosphoribosyl-AMP + Diphosphate (R04035, EC 3.6.1.31). Catalysed by phosphoribosyl-ATP pyrophosphohydrolase: ZMO1499.
(3) Phosphoribosyl-AMP => 5-(5-Phospho-D-ribosylaminoformimino)-1-(5-phosphoribosyl)-imidazole-4-carboxamide. Phosphoribosyl-AMP + H2O <=> 5-(5-Phospho-D-ribosylaminoformimino)-1-(5-phosphoribosyl)-imidazole-4-carboxamide (R04037, EC 3.5.4.19). Catalysed by phosphoribosyl-AMP cyclohydrolase: ZMO1178.
(4) 5-(5-Phospho-D-ribosylaminoformimino)-1-(5-phosphoribosyl)-imidazole-4-carboxamide <=> N-(5'-Phospho-D-1'-ribulosylformimino)-5-amino-1-(5''-phospho-D-ribosyl)-4-imidazolecarboxamide (R04640, EC 5.3.1.16). Catalysed by phosphoribosylformimino-5-aminoimidazole carboxamide ribotide isomerase: ZMO1501.
(5) N-(5'-Phospho-D-1'-ribulosylformimino)-5-amino-1-(5''-phospho-D-ribosyl)-4-imidazolecarboxamide => D-erythro-1-(Imidazol-4-yl)glycerol 3-phosphate. N-(5'-Phospho-D-1'-ribulosylformimino)-5-amino-1-(5''-phospho-D-ribosyl)-4-imidazolecarboxamide + L-Glutamine <=> D-erythro-1-(Imidazol-4-yl)glycerol 3-phosphate + 1-(5'-Phosphoribosyl)-5-amino-4-imidazolecarboxamide + L-Glutamate (R04558, EC 4.3.2.10). Catalysed by imidazole glycerol-phosphate synthase subunit HisF: ZMO1500; imidazole glycerol-phosphate synthase subunit HisH: ZMO1502.
(6) D-erythro-1-(Imidazol-4-yl)glycerol 3-phosphate => 3-(Imidazol-4-yl)-2-oxopropyl phosphate. D-erythro-1-(Imidazol-4-yl)glycerol 3-phosphate <=> 3-(Imidazol-4-yl)-2-oxopropyl phosphate + H2O (R03457, EC 4.2.1.19). Catalysed by imidazoleglycerol-phosphate dehydratase: ZMO1503.
(7) 3-(Imidazol-4-yl)-2-oxopropyl phosphate <=> L-Histidinol phosphate. L-Histidinol phosphate + 2-Oxoglutarate <=> 3-(Imidazol-4-yl)-2-oxopropyl phosphate + L-Glutamate (R03243, EC 2.6.1.9). Catalysed by histidinol-phosphate aminotransferase: ZMO0002, ZMO0421, ZMO0560, ZMO0562.
(8) L-Histidinol phosphate => L-Histidinol. L-Histidinol phosphate + H2O <=> L-Histidinol + Orthophosphate (R03013, EC 3.1.3.15). Catalysed by histidinol-phosphatase: ZMO1518.
(9) L-Histidinol => L-Histidinal. L-Histidinol + NAD+ <=> L-Histidinal + NADH + H+ (R03012, EC 1.1.1.23). Catalysed by histidinol dehydrogenase: ZMO1551.
(10) L-Histidinal => L-Histidine. L-Histidinal + H2O + NAD+ <=> L-Histidine + NADH + H+ (R01163, EC 1.1.1.23). Catalysed by histidinol dehydrogenase: ZMO1551.

[Compounds on the reference map, across all species]
L-Glutamate; 2-Oxoglutarate; L-Aspartate; 5-Phospho-alpha-D-ribose 1-diphosphate; L-Histidine; Carnosine; Histamine; N-Formimino-L-glutamate; Urocanate; L-Histidinol; N-Formyl-L-aspartate; N-Formyl-L-glutamate; L-Histidinol phosphate; N(pi)-Methyl-L-histidine; beta-Alanyl-N(pi)-methyl-L-histidine; 3-(Imidazol-4-yl)-2-oxopropyl phosphate; L-Histidinal; 1-(5-Phospho-D-ribosyl)-ATP; Phosphoribosyl-AMP; Imidazole-4-acetate; Imidazol-5-yl-pyruvate; N-Formimino-L-aspartate; 4-Imidazolone-5-propanoate; 1-(5-Phosphoribosyl)imidazole-4-acetate; D-erythro-1-(Imidazol-4-yl)glycerol 3-phosphate; 1-(5'-Phosphoribosyl)-5-amino-4-imidazolecarboxamide; 5-(5-Phospho-D-ribosylaminoformimino)-1-(5-phosphoribosyl)-imidazole-4-carboxamide; N-(5'-Phospho-D-1'-ribulosylformimino)-5-amino-1-(5''-phospho-D-ribosyl)-4-imidazolecarboxamide; N-Methylhistamine; Imidazole-4-acetaldehyde; (1-Ribosylimidazole)-4-acetate; 4-Imidazolone-5-acetate; 4-(beta-Acetylaminoethyl)imidazole; Hydantoin-5-propionate; Imidazole lactate; Ergothioneine; Thiourocanic acid; 4-Oxoglutaramate; Hercynine; Methylimidazole acetaldehyde; Methylimidazoleacetic acid; N-Carbamyl-L-glutamate; Isoglutamine; Formylisoglutamine; Dihydrourocanate; S-(Hercyn-2-yl)-L-cysteine S-oxide; gamma-L-Glutamyl-S-(hercyn-2-yl)-L-cysteine S-oxide

Name of this pathway: Histidine metabolism - Zymomonas mobilis subsp. mobilis ZM4
KEGG pathway zmo00340
Class: Metabolism > Amino acid metabolism

[Modules complete in this genome]
- Histidine biosynthesis, PRPP => histidine (M00026)

[Related pathways]
- Pentose phosphate pathway; Purine metabolism; Alanine, aspartate and glutamate metabolism
